A KEGG organism pathway
Organism: Halalkalibacter krulwichiae (Prokaryotes > Bacteria > Bacilli > Halalkalibacter)
Projected from a reference pathway through KEGG orthologs, so not all of it need apply to this organism.

[Reaction sequence 1]
Step 1: Pyruvate => (S)-2-Acetolactate. (S)-2-Acetolactate + CO2 <=> 2 Pyruvate (R00226, EC 2.2.1.6). Catalysed by acetolactate synthase I/II/III large subunit: mdlC_1 (BkAM31D_02785), ilvB_1 (BkAM31D_15830), ilvB_2 (BkAM31D_18290), mdlC_3 (BkAM31D_23520); acetolactate synthase I/III small subunit: ilvH (BkAM31D_18285).
Step 2: (S)-2-Acetolactate <=> 3-Hydroxy-3-methyl-2-oxobutanoic acid (R05071, EC 1.1.1.86). Catalysed by ketol-acid reductoisomerase: ilvC (BkAM31D_18280).
Step 3: 3-Hydroxy-3-methyl-2-oxobutanoic acid => (R)-2,3-Dihydroxy-3-methylbutanoate. (R)-2,3-Dihydroxy-3-methylbutanoate + NADP+ <=> 3-Hydroxy-3-methyl-2-oxobutanoic acid + NADPH + H+ (R04440, EC 1.1.1.86). Catalysed by ketol-acid reductoisomerase: ilvC.
Alternative to steps 2-3: (S)-2-Acetolactate => (R)-2,3-Dihydroxy-3-methylbutanoate. (R)-2,3-Dihydroxy-3-methylbutanoate + NADP+ <=> (S)-2-Acetolactate + NADPH + H+ (R04439, EC 1.1.1.86). Catalysed by ketol-acid reductoisomerase: ilvC.
Step 4: (R)-2,3-Dihydroxy-3-methylbutanoate => 3-Methyl-2-oxobutanoic acid. (R)-2,3-Dihydroxy-3-methylbutanoate <=> 3-Methyl-2-oxobutanoic acid + H2O (R04441, EC 4.2.1.9). Catalysed by dihydroxy-acid dehydratase: ilvD (BkAM31D_18300).
Step 5: 3-Methyl-2-oxobutanoic acid <=> L-Valine. L-Valine + 2-Oxoglutarate <=> 3-Methyl-2-oxobutanoic acid + L-Glutamate (R01214, EC 2.6.1.42). Catalysed by branched-chain amino acid aminotransferase: ilvK (BkAM31D_13120), ilvE (BkAM31D_18305).
Step 6: New starting compound: 2-Oxobutanoate => (S)-2-Aceto-2-hydroxybutanoate. Pyruvate + 2-Oxobutanoate <=> (S)-2-Aceto-2-hydroxybutanoate + CO2 (R08648, EC 2.2.1.6). Catalysed by acetolactate synthase I/II/III large subunit: mdlC_1, ilvB_1, ilvB_2, mdlC_3; acetolactate synthase I/III small subunit: ilvH.
Step 7: (S)-2-Aceto-2-hydroxybutanoate <=> (R)-3-Hydroxy-3-methyl-2-oxopentanoate (R05069, EC 1.1.1.86). Catalysed by ketol-acid reductoisomerase: ilvC.
Step 8: (R)-3-Hydroxy-3-methyl-2-oxopentanoate => (R)-2,3-Dihydroxy-3-methylpentanoate. (R)-2,3-Dihydroxy-3-methylpentanoate + NADP+ <=> (R)-3-Hydroxy-3-methyl-2-oxopentanoate + NADPH + H+ (R05068, EC 1.1.1.86). Catalysed by ketol-acid reductoisomerase: ilvC.
Step 9: (R)-2,3-Dihydroxy-3-methylpentanoate => (S)-3-Methyl-2-oxopentanoic acid. (R)-2,3-Dihydroxy-3-methylpentanoate <=> (S)-3-Methyl-2-oxopentanoic acid + H2O (R05070, EC 4.2.1.9). Catalysed by dihydroxy-acid dehydratase: ilvD.
Step 10: (S)-3-Methyl-2-oxopentanoic acid <=> L-Isoleucine. L-Isoleucine + 2-Oxoglutarate <=> (S)-3-Methyl-2-oxopentanoic acid + L-Glutamate (R02199, EC 2.6.1.42). Catalysed by branched-chain amino acid aminotransferase: ilvK, ilvE.

[Reaction sequence 2]
Step 1: Oxaloacetate + Acetyl-CoA => Citrate. Citrate + CoA <=> Acetyl-CoA + H2O + Oxaloacetate (R00351, EC 2.3.3.1, 2.3.3.5). Catalysed by citrate synthase: citZ (BkAM31D_18660).
Step 2: Citrate => Isocitrate. Citrate <=> cis-Aconitate + H2O (R01325, EC 4.2.1.3). Catalysed by aconitate hydratase: citB_1 (BkAM31D_13870), citB_3 (BkAM31D_23540). Then: Isocitrate <=> cis-Aconitate + H2O (R01900, EC 4.2.1.3). Catalysed by aconitate hydratase: citB_1, citB_3. Alternatively: Citrate <=> Isocitrate (R01324, EC 4.2.1.3). Catalysed by aconitate hydratase: citB_1, citB_3.
Step 3: Isocitrate => 2-Oxoglutarate. Isocitrate + NADP+ <=> Oxalosuccinate + NADPH + H+ (R01899, EC 1.1.1.42). Catalysed by isocitrate dehydrogenase: icd_1 (BkAM31D_07875), icd_2 (BkAM31D_18655). Then: Oxalosuccinate <=> 2-Oxoglutarate + CO2 (R00268, EC 1.1.1.42). Catalysed by isocitrate dehydrogenase: icd_1, icd_2. Alternatively: Isocitrate + NADP+ <=> 2-Oxoglutarate + CO2 + NADPH + H+ (R00267, EC 1.1.1.42). Catalysed by isocitrate dehydrogenase: icd_1, icd_2.

[Reaction sequence 3]
Step 1: L-Glutamate => N-Acetyl-L-glutamate. Acetyl-CoA + L-Glutamate <=> CoA + N-Acetyl-L-glutamate (R00259, EC 2.3.1.1). Catalysed by amino-acid N-acetyltransferase: BkAM31D_24470; glutamate N-acetyltransferase / amino-acid N-acetyltransferase: argJ (BkAM31D_17595).
Step 2: N-Acetyl-L-glutamate => N-Acetyl-L-glutamate 5-phosphate. ATP + N-Acetyl-L-glutamate <=> ADP + N-Acetyl-L-glutamate 5-phosphate (R02649, EC 2.7.2.8). Catalysed by acetylglutamate kinase: argB (BkAM31D_17590).
Step 3: N-Acetyl-L-glutamate 5-phosphate => N-Acetyl-L-glutamate 5-semialdehyde. N-Acetyl-L-glutamate 5-semialdehyde + Orthophosphate + NADP+ <=> N-Acetyl-L-glutamate 5-phosphate + NADPH + H+ (R03443, EC 1.2.1.38). Catalysed by N-acetyl-gamma-glutamyl-phosphate reductase: argC (BkAM31D_17600).
Step 4: N-Acetyl-L-glutamate 5-semialdehyde => N-Acetylornithine. N-Acetylornithine + 2-Oxoglutarate <=> N-Acetyl-L-glutamate 5-semialdehyde + L-Glutamate (R02283, EC 2.6.1.11). Catalysed by acetylornithine/N-succinyldiaminopimelate aminotransferase: argD_1 (BkAM31D_15735).
Step 5: N-Acetylornithine => L-Ornithine. N-Acetylornithine + L-Glutamate <=> L-Ornithine + N-Acetyl-L-glutamate (R02282, EC 2.3.1.35). Catalysed by glutamate N-acetyltransferase / amino-acid N-acetyltransferase: argJ.

[Reaction sequence 4]
Step 1: 3-Methyl-2-oxobutanoic acid + Acetyl-CoA => alpha-Isopropylmalate. alpha-Isopropylmalate + CoA <=> Acetyl-CoA + 3-Methyl-2-oxobutanoic acid + H2O (R01213, EC 2.3.3.13). Catalysed by 2-isopropylmalate synthase: leuA (BkAM31D_18275).
Step 2: alpha-Isopropylmalate => (2R,3S)-3-Isopropylmalate. alpha-Isopropylmalate <=> 2-Isopropylmaleate + H2O (R03968, EC 4.2.1.33). Catalysed by 3-isopropylmalate/(R)-2-methylmalate dehydratase large subunit: leuC (BkAM31D_18265); 3-isopropylmalate/(R)-2-methylmalate dehydratase small subunit: leuD1 (BkAM31D_18260). Then: (2R,3S)-3-Isopropylmalate <=> 2-Isopropylmaleate + H2O (R04001, EC 4.2.1.33). Catalysed by 3-isopropylmalate/(R)-2-methylmalate dehydratase large subunit: leuC; 3-isopropylmalate/(R)-2-methylmalate dehydratase small subunit: leuD1.
Step 3: (2R,3S)-3-Isopropylmalate => 4-Methyl-2-oxopentanoate. (2R,3S)-3-Isopropylmalate + NAD+ <=> (2S)-2-Isopropyl-3-oxosuccinate + NADH + H+ (R04426, EC 1.1.1.85). Catalysed by 3-isopropylmalate dehydrogenase: hicd (BkAM31D_07765), leuB (BkAM31D_18270). Then: 4-Methyl-2-oxopentanoate + CO2 <=> (2S)-2-Isopropyl-3-oxosuccinate (R01652). Non-enzymatic.

[Reaction sequence 5]
Step 1: L-Aspartate => 4-Phospho-L-aspartate. ATP + L-Aspartate <=> ADP + 4-Phospho-L-aspartate (R00480, EC 2.7.2.4). Catalysed by aspartate kinase: yclM (BkAM31D_06070), lysC_1 (BkAM31D_14495), lysC_2 (BkAM31D_18400).
Step 2: 4-Phospho-L-aspartate => L-Aspartate 4-semialdehyde. L-Aspartate 4-semialdehyde + Orthophosphate + NADP+ <=> 4-Phospho-L-aspartate + NADPH + H+ (R02291, EC 1.2.1.11). Catalysed by aspartate-semialdehyde dehydrogenase: asd (BkAM31D_14500).
Step 3: L-Aspartate 4-semialdehyde => L-2,4-Diaminobutanoate. L-Glutamate + L-Aspartate 4-semialdehyde <=> 2-Oxoglutarate + L-2,4-Diaminobutanoate (R06977, EC 2.6.1.76). Catalysed by diaminobutyrate-2-oxoglutarate transaminase: ectB (BkAM31D_03550).
Step 4: L-2,4-Diaminobutanoate => N(gamma)-Acetyldiaminobutyrate. L-2,4-Diaminobutanoate + Acetyl-CoA <=> N(gamma)-Acetyldiaminobutyrate + CoA (R06978, EC 2.3.1.178). Catalysed by L-2,4-diaminobutyric acid acetyltransferase: ectA (BkAM31D_03555).
Step 5: N(gamma)-Acetyldiaminobutyrate => Ectoine. N(gamma)-Acetyldiaminobutyrate <=> H2O + Ectoine (R06979, EC 4.2.1.108). Catalysed by L-ectoine synthase: ectC (BkAM31D_03545).

[Reaction sequence 6 (genes listed for only part of it)]
Step 1: Pyruvate => (R)-2-Methylmalate. Reaction R07399. No gene is listed for this step.
Step 2: (R)-2-Methylmalate => 2-Methylmaleate. (R)-2-Methylmalate <=> 2-Methylmaleate + H2O (R03896, EC 4.2.1.35). Catalysed by 3-isopropylmalate/(R)-2-methylmalate dehydratase large subunit: leuC; 3-isopropylmalate/(R)-2-methylmalate dehydratase small subunit: leuD1.
Step 3: 2-Methylmaleate => D-erythro-3-Methylmalate. 2-Methylmaleate + H2O <=> D-erythro-3-Methylmalate (R03898, EC 4.2.1.35). Catalysed by 3-isopropylmalate/(R)-2-methylmalate dehydratase large subunit: leuC; 3-isopropylmalate/(R)-2-methylmalate dehydratase small subunit: leuD1.
Step 4: D-erythro-3-Methylmalate => 2-Oxobutanoate. 2-Oxobutanoate + CO2 + NADH + H+ <=> D-erythro-3-Methylmalate + NAD+ (R00994, EC 1.1.1.85). Catalysed by 3-isopropylmalate dehydrogenase: hicd, leuB.

[Further reactions]
Links 2-Oxoglutarate + L-Phenylalanine and L-Glutamate + Phenylpyruvate. L-Phenylalanine + 2-Oxoglutarate <=> Phenylpyruvate + L-Glutamate (R00694, EC 2.6.1.1). Catalysed by aspartate aminotransferase: BkAM31D_11200.
Links 2-Oxoglutarate + L-Tyrosine and L-Glutamate + 3-(4-Hydroxyphenyl)pyruvate. L-Tyrosine + 2-Oxoglutarate <=> 3-(4-Hydroxyphenyl)pyruvate + L-Glutamate (R00734, EC 2.6.1.1). Catalysed by aspartate aminotransferase: BkAM31D_11200.
2-Oxoglutarate => Succinyl-CoA. 2 Reduced ferredoxin + Succinyl-CoA + CO2 + 2 H+ <=> 2 Oxidized ferredoxin + 2-Oxoglutarate + CoA (R01197, EC 1.2.7.11, 1.2.7.3). Catalysed by 2-oxoglutarate/2-oxoacid ferredoxin oxidoreductase subunit beta: korB (BkAM31D_14340).
2-Oxoglutarate => Succinyl-CoA. 2-Oxoglutarate + CoA + NAD+ <=> Succinyl-CoA + CO2 + NADH + H+ (R08549, EC 1.2.1.105). Catalysed by 2-oxoglutarate dehydrogenase E1 component: odhA (BkAM31D_13340); dihydrolipoyl dehydrogenase: lpd (BkAM31D_07550), pdhD_1 (BkAM31D_15650), pdhD_2 (BkAM31D_16795); 2-oxoglutarate dehydrogenase E2 component (dihydrolipoamide succinyltransferase): odhB (BkAM31D_13335).
2-Oxoadipate => Glutaryl-CoA. 2-Oxoadipate + CoA + NAD+ <=> Glutaryl-CoA + CO2 + NADH + H+ (R01933, EC 1.2.1.-). Catalysed by dihydrolipoyl dehydrogenase: lpd, pdhD_1, pdhD_2; 2-oxoglutarate dehydrogenase E2 component (dihydrolipoamide succinyltransferase): odhB.
2-Oxoadipate <=> L-2-Aminoadipate. L-2-Aminoadipate + 2-Oxoglutarate <=> 2-Oxoadipate + L-Glutamate (R01939, EC 2.6.1.39). Catalysed by 2-aminoadipate transaminase: lysN_1 (BkAM31D_04290), lysN_2 (BkAM31D_25085).
Pyruvate => Acetyl-CoA. Pyruvate + CoA + NAD+ <=> Acetyl-CoA + CO2 + NADH + H+ (R00209, EC 1.2.1.104). Catalysed by pyruvate dehydrogenase E1 component subunit alpha: pdhA (BkAM31D_15665); pyruvate dehydrogenase E1 component subunit beta: pdhB (BkAM31D_15660); dihydrolipoyl dehydrogenase: lpd, pdhD_1, pdhD_2; pyruvate dehydrogenase E2 component (dihydrolipoyllysine-residue acetyltransferase): pdhC_1 (BkAM31D_07545), pdhC_2 (BkAM31D_15655).
Pyruvate => Acetyl-CoA. 2 Reduced ferredoxin + Acetyl-CoA + CO2 + 2 H+ <=> 2 Oxidized ferredoxin + Pyruvate + CoA (R01196, EC 1.2.7.11). Catalysed by 2-oxoglutarate/2-oxoacid ferredoxin oxidoreductase subunit beta: korB.
3-Methyl-2-oxobutanoic acid => 2-Methylpropanoyl-CoA. 3-Methyl-2-oxobutanoic acid + CoA + NAD+ <=> 2-Methylpropanoyl-CoA + CO2 + NADH + H+ (R01210, EC 1.2.1.25). Catalysed by 2-oxoisovalerate dehydrogenase E1 component subunit alpha: bfmBAA (BkAM31D_16790); 2-oxoisovalerate dehydrogenase E1 component subunit beta: bfmBAB_2 (BkAM31D_16785); dihydrolipoyl dehydrogenase: lpd, pdhD_1, pdhD_2; 2-oxoisovalerate dehydrogenase E2 component (dihydrolipoyl transacylase): pdhC_3 (BkAM31D_16780).
2-Oxobutanoate <=> (S)-2-Aminobutanoate. (S)-2-Aminobutanoate + 2-Oxoglutarate <=> 2-Oxobutanoate + L-Glutamate (R10991, EC 2.6.1.42). Catalysed by branched-chain amino acid aminotransferase: ilvK, ilvE.
(S)-3-Methyl-2-oxopentanoic acid => (S)-2-Methylbutanoyl-CoA. (S)-3-Methyl-2-oxopentanoic acid + CoA + NAD+ <=> (S)-2-Methylbutanoyl-CoA + CO2 + NADH + H+ (R03171, EC 1.2.1.25). Catalysed by 2-oxoisovalerate dehydrogenase E1 component subunit alpha: bfmBAA; 2-oxoisovalerate dehydrogenase E1 component subunit beta: bfmBAB_2; dihydrolipoyl dehydrogenase: lpd, pdhD_1, pdhD_2; 2-oxoisovalerate dehydrogenase E2 component (dihydrolipoyl transacylase): pdhC_3.
Oxaloacetate <=> L-Aspartate. L-Aspartate + 2-Oxoglutarate <=> Oxaloacetate + L-Glutamate (R00355, EC 2.6.1.1). Catalysed by aspartate aminotransferase: BkAM31D_11200.
alpha-Isopropylmalate => (2R,3S)-3-Isopropylmalate. (2R,3S)-3-Isopropylmalate <=> alpha-Isopropylmalate (R10170, EC 4.2.1.33). Catalysed by 3-isopropylmalate/(R)-2-methylmalate dehydratase large subunit: leuC; 3-isopropylmalate/(R)-2-methylmalate dehydratase small subunit: leuD1.
(2R,3S)-3-Isopropylmalate => 4-Methyl-2-oxopentanoate. (2R,3S)-3-Isopropylmalate + NAD+ <=> 4-Methyl-2-oxopentanoate + CO2 + NADH + H+ (R10052, EC 1.1.1.85). Catalysed by 3-isopropylmalate dehydrogenase: hicd, leuB.
4-Methyl-2-oxopentanoate <=> L-Leucine. L-Leucine + 2-Oxoglutarate <=> 4-Methyl-2-oxopentanoate + L-Glutamate (R01090, EC 2.6.1.42). Catalysed by branched-chain amino acid aminotransferase: ilvK, ilvE.
4-Methyl-2-oxopentanoate => 3-Methylbutanoyl-CoA. 4-Methyl-2-oxopentanoate + CoA + NAD+ <=> 3-Methylbutanoyl-CoA + CO2 + NADH + H+ (R01651, EC 1.2.1.25). Catalysed by 2-oxoisovalerate dehydrogenase E1 component subunit alpha: bfmBAA; 2-oxoisovalerate dehydrogenase E1 component subunit beta: bfmBAB_2; dihydrolipoyl dehydrogenase: lpd, pdhD_1, pdhD_2; 2-oxoisovalerate dehydrogenase E2 component (dihydrolipoyl transacylase): pdhC_3.
L-Alanine <=> Pyruvate. L-Alanine + Glyoxylate <=> Pyruvate + Glycine (R00369, EC 2.6.1.-). Catalysed by 2-aminoadipate transaminase: lysN_1, lysN_2.
2-(2'-Methylthio)ethylmalic acid <=> 3-(2'-Methylthio)ethylmalic acid (R08620, EC 4.2.1.170). Catalysed by 3-isopropylmalate/(R)-2-methylmalate dehydratase large subunit: leuC.
Links 2-Oxo-5-methylthiopentanoic acid and Homomethionine. 2-Oxo-5-methylthiopentanoic acid + L-Amino acid <=> Homomethionine + 2-Oxo acid (R08622, EC 2.6.1.-). Catalysed by branched-chain amino acid aminotransferase: ilvK, ilvE.
2-(3'-Methylthio)propylmalic acid <=> 3-(3'-Methylthio)propylmalic acid (R08624, EC 4.2.1.170). Catalysed by 3-isopropylmalate/(R)-2-methylmalate dehydratase large subunit: leuC.
Links 2-Oxo-6-methylthiohexanoic acid and Dihomomethionine. 2-Oxo-6-methylthiohexanoic acid + L-Amino acid <=> Dihomomethionine + 2-Oxo acid (R08626, EC 2.6.1.-). Catalysed by branched-chain amino acid aminotransferase: ilvK, ilvE.
2-(4'-Methylthio)butylmalic acid <=> 3-(4'-Methylthio)butylmalic acid (R08628, EC 4.2.1.170). Catalysed by 3-isopropylmalate/(R)-2-methylmalate dehydratase large subunit: leuC.
2-(5'-Methylthio)pentylmalic acid <=> 3-(5'-Methylthio)pentylmalic acid (R08634, EC 4.2.1.170). Catalysed by 3-isopropylmalate/(R)-2-methylmalate dehydratase large subunit: leuC.
2-(6'-Methylthio)hexylmalic acid <=> 3-(6'-Methylthio)hexylmalic acid (R08641, EC 4.2.1.170). Catalysed by 3-isopropylmalate/(R)-2-methylmalate dehydratase large subunit: leuC.
2-(7'-Methylthio)heptylmalic acid <=> 3-(7'-Methylthio)heptylmalic acid (R08645, EC 4.2.1.170). Catalysed by 3-isopropylmalate/(R)-2-methylmalate dehydratase large subunit: leuC.

This pathway is 2-Oxocarboxylic acid metabolism - Halalkalibacter krulwichiae.
KEGG pathway bkw01210
Class: Pathway map

[Modules complete in this genome]
Valine/isoleucine biosynthesis, pyruvate => valine / 2-oxobutanoate => isoleucine (M00019)
Ornithine biosynthesis, glutamate => ornithine (M00028)
Ectoine biosynthesis, aspartate => ectoine (M00033)
Citrate cycle, first carbon oxidation, oxaloacetate => 2-oxoglutarate (M00010)
Citrate cycle, second carbon oxidation, 2-oxoglutarate => oxaloacetate (M00011)
Leucine biosynthesis, 2-oxoisovalerate => 2-oxoisocaproate (M00432)
Pyruvate oxidation, pyruvate => acetyl-CoA (M00307)
